One subsystem of 2026093.4 (emmamglass/bacterialvaginosis_interactions), a genome-scale metabolic model of Bifidobacteriaceae bacterium NR016: 14 reactions and 9 genes.
The model file names no subsystems; reactions are grouped by the subsystem or pathway that their identifiers have in BiGG, VMH, KEGG or MetaCyc, so a group may be only a fragment of its pathway.
The model names genes by KEGG entries, such as lpil:LIP_0154. These are probably homologs, not this organism's own genes.

- 5-Formyltetrahydrofolate + ATP -> 5-10-Methenyltetrahydrofolate + ADP + Phosphate in the cytosol. 5-Formyltetrahydrofolate Cyclo-Ligase (EC 6.3.3.2), encoded by lpil:LIP_0154.
- N-Formyl-GAR + 2 H+ + Tetrahydrofolate <-> H2O + 5-10-Methenyltetrahydrofolate + GAR in the cytosol. N2-Formyl-N1-(5-phospho-D-ribosyl)glycinamide formyltransferase (EC 2.1.2.2), encoded by gva:HMPREF0424_1029.
- H+ + 10-Formyltetrahydrofolate <-> H2O + 5-10-Methenyltetrahydrofolate in the cytosol. Methenyltetrahydrofolate Cyclohydrolase (EC 3.5.4.9), encoded by gva:HMPREF0424_0600.
- NADPH + 5-10-Methenyltetrahydrofolate <-> NADP + 5-10-Methylenetetrahydrofolate in the cytosol. Methylenetetrahydrofolate Dehydrogenase (Nadp+) (EC 1.5.1.5), encoded by gva:HMPREF0424_0600.
- NADH + H+ + 5-10-Methylenetetrahydrofolate <-> NAD + 5-Methyltetrahydrofolate in the cytosol. 5-Methyltetrahydrofolate:Nad+ Oxidoreductase (EC 1.5.1.20), encoded by gva:HMPREF0424_0933.
- NADPH + H+ + 5-10-Methylenetetrahydrofolate <-> NADP + 5-Methyltetrahydrofolate in the cytosol. 5,10-methylenetetrahydrofolate reductase (FADH)-(NADP) (EC 1.5.1.20), encoded by gva:HMPREF0424_0933.
- 10-Formyltetrahydrofolate + L-Methionyl-tRNA <-> Tetrahydrofolate + N-Formylmethionyl-tRNA + H+ in the cytosol. 10-Formyltetrahydrofolate:L-methionyl-tRNA N-formyltransferase (EC 2.1.2.9), encoded by thep:DYI95_004580 or tmr:Tmar_0918 or gva:HMPREF0424_0899.
- Folate + 2 NADPH + 2 H+ <-> 2 NADP + Tetrahydrofolate in the cytosol. 5,6,7,8-Tetrahydrofolate:Nadp+ Oxidoreductase (EC 1.5.1.3), encoded by gva:HMPREF0424_0405.
- NADP + Tetrahydrofolate <-> NADPH + H+ + Dihydrofolate in the cytosol. 5,6,7,8-tetrahydrofolate:NADP+ oxidoreductase (EC 1.5.1.3), encoded by gva:HMPREF0424_0405.
- NAD + Dihydrofolate <-> NADH + H+ + Folate in the cytosol. Dihydrofolate:NAD+ oxidoreductase (EC 1.5.1.3), encoded by gva:HMPREF0424_0405.
- 2 NAD + Tetrahydrofolate <-> 2 NADH + 2 H+ + Folate in the cytosol. 5,6,7,8-Tetrahydrofolate:NAD+ oxidoreductase (EC 1.5.1.3), encoded by gva:HMPREF0424_0405.
- NADP + Dihydrofolate <-> NADPH + H+ + Folate in the cytosol. Dihydrofolate:NADP+ oxidoreductase (EC 1.5.1.3), encoded by gva:HMPREF0424_0405.
- NADH + H+ + Dihydrofolate <-> NAD + Tetrahydrofolate in the cytosol. 5,6,7,8-Tetrahydrofolate:NAD+ oxidoreductase (EC 1.5.1.3), encoded by gva:HMPREF0424_0405.
- ATP + Formate + Tetrahydrofolate <-> ADP + Phosphate + 10-Formyltetrahydrofolate in the cytosol. Formate--Tetrahydrofolate Ligase (EC 6.3.4.3), encoded by gva:HMPREF0424_1261.

Genes: lpil:LIP_0154, thep:DYI95_004580, tmr:Tmar_0918, gva:HMPREF0424_0899, gva:HMPREF0424_0933, gva:HMPREF0424_1029, gva:HMPREF0424_0405, gva:HMPREF0424_0600, gva:HMPREF0424_1261

Subsystem: One carbon pool by folate